KBase model GCF_000019785.1: Arginine and proline metabolism
Organism: Leptothrix cholodnii SP-6
22 reactions and 19 genes.
The model file names no subsystems; reactions are grouped by the subsystem or pathway that their identifiers have in BiGG, VMH, KEGG or MetaCyc, so a group may be only a fragment of its pathway.

- 2-Oxoglutarate + N-Acetylornithine ⇌ L-Glutamate + 2-Acetamido-5-oxopentanoate in the cytosol. N2-Acetyl-L-ornithine:2-oxoglutarate aminotransferase (EC 2.6.1.11), encoded by LCHO_RS04525.
- ATP + L-Glutamate ⇌ ADP + L-Glutamyl 5-phosphate in the cytosol. ATP:L-glutamate 5-phosphotransferase (EC 2.7.2.11), encoded by LCHO_RS16330.
- NADPH + H+ + L-Glutamyl 5-phosphate → NADP + Phosphate + L-Glutamate5-semialdehyde in the cytosol. L-glutamate-5-semialdehyde:NADP+ 5-oxidoreductase (phosphorylating) (EC 1.2.1.41), encoded by LCHO_RS19965.
- L-Glutamate5-semialdehyde → H2O + H+ + 1-Pyrroline-5-carboxylate in the cytosol. L-glutamate 5-semialdehyde dehydratase (spontaneous), no gene assigned.
- FAD + L-Proline ⇌ FADH2 + 1-Pyrroline-5-carboxylate in the cytosol. Proline dehydrogenase (EC 1.5.99.8), encoded by LCHO_RS08115.
- NADP + L-Proline ⇌ NADPH + 2 H+ + 1-Pyrroline-5-carboxylate in the cytosol. L-Proline:NADP+ 5-oxidoreductase (EC 1.5.1.2), encoded by LCHO_RS08110.
- NAD + L-Proline ⇌ NADH + 2 H+ + 1-Pyrroline-5-carboxylate in the cytosol. L-Proline:NAD+ 5-oxidoreductase (EC 1.5.1.2), encoded by LCHO_RS08110.
- H2O + NAD + L-Glutamate5-semialdehyde → NADH + L-Glutamate + 2 H+ in the cytosol. L-Glutamate 5-semialdehyde:NAD+ oxidoreductase (EC 1.2.1.88, 1.5.1.12), encoded by LCHO_RS08115.
- Acetyl-CoA + L-Glutamate → CoA + H+ + N-Acetyl-L-glutamate in the cytosol. Acetyl-CoA:L-glutamate N-acetyltransferase (EC 2.3.1.1), encoded by LCHO_RS03735 and LCHO_RS11155.
- L-Glutamate + N-Acetylornithine ⇌ Ornithine + N-Acetyl-L-glutamate in the cytosol. N2-Acetyl-L-ornithine:L-glutamate N-acetyltransferase (EC 2.3.1.35), encoded by LCHO_RS03735.
- Ornithine + H+ → CO2 + Putrescine in the cytosol. L-ornithine carboxy-lyase (putrescine-forming) (EC 4.1.1.17), encoded by LCHO_RS09435.
- Ornithine → NH3 + L-Proline in the cytosol. L-ornithine ammonia-lyase (cyclizing; L-proline-forming) (EC 4.3.1.12), encoded by LCHO_RS01385 and LCHO_RS21620.
- O2 + 2-Oxoglutarate + L-Proline → CO2 + Succinate + trans-4-Hydroxy-L-proline in the cytosol. L-Proline,2-oxoglutarate:oxygen oxidoreductase (4-hydroxylating) (EC 1.14.11.2, 1.14.11.57), encoded by LCHO_RS13265.
- FAD + trans-4-Hydroxy-L-proline ⇌ FADH2 + 3-Hydroxy-L-1-pyrroline-5-carboxylate in the cytosol. trans-4-Hydroxy-L-proline:(acceptor) oxidoreductase (EC 1.5.-.-), encoded by LCHO_RS08115.
- Ornithine + Carbamoylphosphate → Phosphate + H+ + Citrulline in the cytosol. Carbamoyl-phosphate:L-ornithine carbamoyltransferase (EC 2.1.3.3), encoded by LCHO_RS04530.
- ATP + N-Acetyl-L-glutamate ⇌ ADP + n-acetylglutamyl-phosphate in the cytosol. ATP:N-acetyl-L-glutamate 5-phosphotransferase (EC 2.7.2.8), encoded by LCHO_RS02710.
- NADPH + H+ + n-acetylglutamyl-phosphate → NADP + Phosphate + 2-Acetamido-5-oxopentanoate in the cytosol. N-acetyl-L-glutamate-5-semialdehyde:NADP+ 5-oxidoreductase (phosphrylating) (EC 1.2.1.38), encoded by LCHO_RS00980.
- L-Arginine + H+ → CO2 + Agmatine in the cytosol. L-arginine carboxy-lyase (agmatine-forming) (EC 4.1.1.19), encoded by LCHO_RS09435.
- H2O + L-Arginine → Ornithine + Urea in the cytosol. L-Arginine amidinohydrolase (EC 3.5.3.1), encoded by LCHO_RS10515.
- H2O + NADP + 4-Aminobutanal → NADPH + 2 H+ + GABA in the cytosol. 4-Aminobutyraldehyde:NAD+ oxidoreductase (EC 1.2.1.3), encoded by LCHO_RS04635 and LCHO_RS08685 and LCHO_RS10545.
- H2O + NAD + 4-Aminobutanal → NADH + 2 H+ + GABA in the cytosol. 4-aminobutanal:NAD+ 1-oxidoreductase (EC 1.2.1.-, 1.2.1.19, 1.2.1.3), encoded by LCHO_RS08685 and LCHO_RS04635 and LCHO_RS10545.
- H2O + 3 H+ + Allophanate → 2 CO2 + 2 NH3 in the cytosol. Urea-1-carboxylate amidohydrolase (EC 3.5.1.54), encoded by LCHO_RS15155.